Path2Models BMID000000140641: Selenocompound metabolism
Organism: Acinetobacter baumannii MDR-ZJ06
8 reactions and 8 genes.
The model assigns no subsystems; reactions are grouped by the KEGG pathway of their KEGG reaction, so a group may be only a fragment of its pathway. Arrows are two-way because the pipeline did not curate directions.

1. Hydrogen selenide:NADP+ oxidoreductase, EC 1.8.1.2, 1.8.1.9
   2 H(+) + 3 H2O + 3 NADP(+) + hydrogen selenide ⇌ 5 H(+) + selenous acid + 3 NADPH  (intracellular)
   Genes: ABZJ_00865

2. L-selenocysteine selenide-lyase (L-alanine-forming), EC 4.4.1.16
   H(+) + L-alanine zwitterion + an oxidized electron acceptor + hydrogen selenide ⇌ AH2 + L-selenocysteine zwitterion  (intracellular)
   Genes: ABZJ_01606

3. ATP:selenate adenylyltransferase, EC 2.7.7.4
   2 H(+) + selenic acid + ATP ⇌ 2 H(+) + diphosphate(3-) + adenosine 5'-phosphoselenate  (intracellular)
   Genes: ABZJ_01105 or ABZJ_01106

4. Selenomethionine:tRNAMet ligase (AMP-forming), EC 6.1.1.10
   diphosphate(3-) + AMP + Sem-tRNA(Met) ⇌ L-selenomethionine + ATP + tRNA(Met)  (intracellular)
   Genes: ABZJ_00779

5. 5-methyltetrahydropteroyltri-L-glutamate:L-selenohomocysteine Se-methyltransferase, EC 2.1.1.13, 2.1.1.14
   5 H(+) + L-selenomethionine + tetrahydropteroyltri-L-glutamate(4-) ⇌ 5 H(+) + selenohomocysteine + 5-methyltetrahydropteroyltri-L-glutamate(4-)  (intracellular)
   Genes: ABZJ_00712 or ABZJ_01074

6. Selenocystathionine L-homocysteine-lyase (deaminating), EC 4.4.1.8
   2 H(+) + NH4(+) + pyruvate + selenohomocysteine ⇌ 2 H(+) + L-selenocystathionine + H2O  (intracellular)
   Genes: ABZJ_03464

7. Se-methyl-L-selenocysteine methaneselenol-lyase (deaminating; pyruvate-forming), EC 4.4.1.16
   H2O + Se-methyl-L-selenocysteine zwitterion ⇌ NH4(+) + pyruvate + methylselenol  (intracellular)
   Genes: ABZJ_01606

8. methaneselenol:NADP+ oxidoreductase, EC 1.8.1.9
   2 H2O + 2 NADP(+) + methylselenol ⇌ 2 H(+) + Methylselenic acid + 2 NADPH  (intracellular)
   Genes: ABZJ_00865

Genes: ABZJ_00865, ABZJ_00779, ABZJ_01606, ABZJ_01105, ABZJ_01106, ABZJ_03464, ABZJ_00712, ABZJ_01074